A KEGG organism pathway
Organism: Paenibacillus sp. FSL H7-0357 (Prokaryotes > Bacteria > Bacilli > Paenibacillus)
Genes are placed on KEGG's reference pathway by orthology. The organism may not use every step.

[Reaction sequence 1]
Step 1: D-Ribulose 5-phosphate + Formaldehyde <=> D-arabino-Hex-3-ulose 6-phosphate (R05338, EC 4.1.2.43). Catalysed by 3-hexulose-6-phosphate synthase: H70357_33735.
Step 2: D-arabino-Hex-3-ulose 6-phosphate <=> D-Fructose 6-phosphate (R05339, EC 5.3.1.27). Catalysed by 6-phospho-3-hexuloisomerase: H70357_33730.
Step 3: D-Fructose 6-phosphate => D-Fructose 1,6-bisphosphate. ATP + D-Fructose 6-phosphate <=> ADP + D-Fructose 1,6-bisphosphate (R00756, EC 2.7.1.11). Catalysed by 6-phosphofructokinase 1: H70357_12845.
Step 4: D-Fructose 1,6-bisphosphate <=> D-Glyceraldehyde 3-phosphate. D-Fructose 1,6-bisphosphate <=> Glycerone phosphate + D-Glyceraldehyde 3-phosphate (R01068, EC 4.1.2.13). Catalysed by fructose-bisphosphate aldolase, class I: H70357_11740; fructose-bisphosphate aldolase, class II: H70357_00615.

[Reaction sequence 2]
Step 1: 3-Phospho-D-glycerate => 3-Phosphonooxypyruvate. 3-Phospho-D-glycerate + NAD+ <=> 3-Phosphonooxypyruvate + NADH + H+ (R01513, EC 1.1.1.95). Catalysed by D-3-phosphoglycerate dehydrogenase / 2-oxoglutarate reductase: H70357_23805.
Step 2: 3-Phosphonooxypyruvate => O-Phospho-L-serine. O-Phospho-L-serine + 2-Oxoglutarate <=> 3-Phosphonooxypyruvate + L-Glutamate (R04173, EC 2.6.1.52). Catalysed by phosphoserine aminotransferase: H70357_10060.
Step 3: O-Phospho-L-serine => L-Serine. O-Phospho-L-serine + H2O <=> L-Serine + Orthophosphate (R00582, EC 3.1.3.3). Catalysed by phosphoserine phosphatase: H70357_20250.

[Further reactions]
* Glycine => L-Serine. 5,10-Methylenetetrahydrofolate + Glycine + H2O <=> Tetrahydrofolate + L-Serine (R00945, EC 2.1.2.1). Catalysed by glycine hydroxymethyltransferase: H70357_32920.
* 2-Phospho-D-glycerate <=> Phosphoenolpyruvate. 2-Phospho-D-glycerate <=> Phosphoenolpyruvate + H2O (R00658, EC 4.2.1.11). Catalysed by enolase 1/2/3: eno (H70357_00950).
* Phosphoenolpyruvate => Oxaloacetate. Orthophosphate + Oxaloacetate <=> H2O + Phosphoenolpyruvate + CO2 (R00345, EC 4.1.1.31). Catalysed by phosphoenolpyruvate carboxylase: H70357_31495.
* Oxaloacetate => (S)-Malate. (S)-Malate + NAD+ <=> Oxaloacetate + NADH + H+ (R00342, EC 1.1.1.37). Catalysed by malate dehydrogenase: H70357_11235.
* Acetate <=> Acetyl phosphate. ATP + Acetate <=> ADP + Acetyl phosphate (R00315, EC 2.7.2.1). Catalysed by acetate kinase: H70357_23410.
* Acetate <=> Acetyl-CoA. ATP + Acetate + CoA <=> AMP + Diphosphate + Acetyl-CoA (R00235, EC 6.2.1.1). Catalysed by acetyl-CoA synthetase: H70357_04200, H70357_14840.
* (2R)-O-Phospho-3-sulfolactate => (2R)-3-Sulfolactate. (2R)-O-Phospho-3-sulfolactate + H2O <=> (2R)-3-Sulfolactate + Orthophosphate (R05789, EC 3.1.3.71). Catalysed by 2-phosphosulfolactate phosphatase: H70357_26330.
* (2R)-3-Sulfolactate => 3-Sulfopyruvate. (2R)-3-Sulfolactate + NAD+ <=> 3-Sulfopyruvate + NADH + H+ (R07136, EC 1.1.1.37). Catalysed by malate dehydrogenase: H70357_11235.
* D-Fructose 1,6-bisphosphate => D-Fructose 6-phosphate. D-Fructose 1,6-bisphosphate + H2O <=> D-Fructose 6-phosphate + Orthophosphate (R00762, EC 3.1.3.11). Catalysed by fructose-1,6-bisphosphatase II: glpX (H70357_05885).
* L-Serine => 5,10-Methylenetetrahydromethanopterin. L-Serine + 5,6,7,8-Tetrahydromethanopterin <=> 5,10-Methylenetetrahydromethanopterin + Glycine + H2O (R09099, EC 2.1.2.1). Catalysed by glycine hydroxymethyltransferase: H70357_32920.
* 2-Phospho-D-glycerate <=> 3-Phospho-D-glycerate (R01518, EC 5.4.2.11, 5.4.2.12). Catalysed by 2,3-bisphosphoglycerate-dependent phosphoglycerate mutase: H70357_06210, gpmA (H70357_28820); 2,3-bisphosphoglycerate-independent phosphoglycerate mutase: H70357_00945; 2,3-bisphosphoglycerate-dependent phosphoglycerate mutase: H70357_06030, H70357_22730, H70357_23015.
* CO2 => Formate. CO2 + Hydrogen <=> Formate (R12754, EC 1.17.98.5). Catalysed by formate dehydrogenase (hydrogenase) / hydrogen-dependent carbon dioxide reductase: H70357_16345; iron hydrogenase HydA2: H70357_16355; FeS-containing electron transfer protein: H70357_16350, H70357_16360.
* Acetyl-CoA => Pyruvate. 2 Reduced ferredoxin + Acetyl-CoA + CO2 + 2 H+ <=> 2 Oxidized ferredoxin + Pyruvate + CoA (R01196, EC 1.2.7.1). Catalysed by pyruvate ferredoxin oxidoreductase alpha subunit: H70357_20695; pyruvate ferredoxin oxidoreductase gamma subunit: H70357_20700.

[Compounds on the reference map, across all species]
CO2; Pyruvate; Acetyl-CoA; Acetate; Oxaloacetate; Glycine; Glyoxylate; Formate; L-Serine; Formaldehyde; Phosphoenolpyruvate; L-Tyrosine; D-Fructose 6-phosphate; Tetrahydrofolate; Glycerone phosphate; D-Glyceraldehyde 3-phosphate; Methanol; 5,10-Methylenetetrahydrofolate; (S)-Malate; Hydroxypyruvate; Glycerone; 3-Phospho-D-glycerate; D-Ribulose 5-phosphate; Methylamine; Acetyl phosphate; D-Xylulose 5-phosphate; CO; D-Glycerate; 2-Oxoadipate; D-Fructose 1,6-bisphosphate; Tyramine; Dimethylamine; Trimethylamine; Sulfoacetaldehyde; 2-Phospho-D-glycerate; Methanofuran; Coenzyme F420; Formylmethanofuran; O-Phospho-L-serine; S-Formylglutathione; N-Methyl-L-glutamate; Reduced coenzyme F420; Trimethylamine N-oxide; 5,6,7,8-Tetrahydromethanopterin; 5-Formyl-5,6,7,8-tetrahydromethanopterin; Methane; 3-Phosphonooxypyruvate; Coenzyme M; 2-(Methylthio)ethanesulfonate; 5,10-Methenyltetrahydromethanopterin; L-Malyl-CoA; 5,10-Methylenetetrahydromethanopterin; 5-Methyl-5,6,7,8-tetrahydromethanopterin; Coenzyme B; 5-Amino-6-(1-D-ribitylamino)uracil; Coenzyme M 7-mercaptoheptanoylthreonine-phosphate heterodisulfide; 3-Sulfopyruvate; D-arabino-Hex-3-ulose 6-phosphate; (2R)-O-Phospho-3-sulfolactate; (2R)-3-Sulfolactate; S-(Hydroxymethyl)glutathione; (R)-(Homo)2-citrate; 2-Oxopimelate; 2-Oxosuberate; 7-Oxoheptanoic acid; 7-Mercaptoheptanoic acid; 7-Mercaptoheptanoylthreonine; (-)-threo-Iso(homo)2-citrate; (R)-(Homo)3-citrate; (-)-threo-Iso(homo)3-citrate; 5-Methyl-H4SPT; Tetrahydrosarcinapterin; Coenzyme F420-3; Coenzyme F420-1; Coenzyme F420-0; 7,8-Didemethyl-8-hydroxy-5-deazariboflavin; (2S)-Lactyl-2-diphospho-5'-guanosine; (2S)-2-Phospholactate; cis-(Homo)2-aconitate; cis-(Homo)3-aconitate; gamma-Glutamyltyramine; (5-Formylfuran-3-yl)methyl phosphate; [5-(Aminomethyl)furan-3-yl]methyl phosphate; [5-(Aminomethyl)furan-3-yl]methyl diphosphate; (4-{4-[2-(gamma-L-Glutamylamino)ethyl]phenoxymethyl}furan-2-yl)methanamine; 5-Amino-5-(4-hydroxybenzyl)-6-(D-ribitylimino)-5,6-dihydrouracil; Dehydro coenzyme F420-0; Enolpyruvoyl-2-diphospho-5'-guanosine

The pathway described above: Methane metabolism - Paenibacillus sp. FSL H7-0357
KEGG pathway paeh00680
Class: Metabolism > Energy metabolism

Methane is metabolized principally by methanotrophs and methanogens in the global carbon cycle. Methanotrophs consume methane as the only source of carbon, while methanogens produce methane as a metabolic byproduct. Methylotrophs, which are microorganisms that can obtain energy for growth by oxidizing one-carbon compounds, such as methanol and methane, are situated between methanotrophs and methanogens. Methanogens can obtain energy for growth by converting a limited number of substrates to methane under anaerobic conditions. Three types of methanogenic pathways are known: CO2 to methane, methanol to methane, and acetate to methane. Methanogens use 2-mercaptoethanesulfonate (CoM; coenzyme M) as the terminal methyl carrier in methanogenesis and have four enzymes for CoM biosynthesis. Coenzyme B-Coenzyme M heterodisulfide reductase (Hdr), requiring for the final reaction steps of methanogenic pathway, is divided into two types: cytoplasmic HdrABC in most methanogens and membrane-bound HdrED in Methanosarcina species. In methanotrophs and methyltrophs methane is oxidized to form formaldehyde, which is at the diverging point for further oxidation to CO2 for energy source and assimilation for biosynthesis. There are three pathways that convert formaldehyde to C2 or C3 compounds: serine pathway, ribulose monophosphate pathway, and xylulose monophosphate pathway. The first two pathways are found in prokaryotes and the third is found in yeast. As a special case of methylotrophs, various amines can be used as carbon sources in trimethylamine metabolism.

[Modules complete in this genome]
* Serine biosynthesis, glycerate-3P => serine (M00020)
* Formaldehyde assimilation, ribulose monophosphate pathway (M00345)

[Related pathways]
* Glycolysis / Gluconeogenesis; Pentose phosphate pathway; Glycine, serine and threonine metabolism; Lysine biosynthesis; Glyoxylate and dicarboxylate metabolism; Other carbon fixation pathways; Riboflavin metabolism; Folate biosynthesis; Nitrogen metabolism; Sulfur metabolism
